AGORA2 Streptococcus pneumoniae GA40028: Ubiquinone and other terpenoid-quinone biosynthesis
Organism: Streptococcus pneumoniae GA40028
21 reactions and 1 gene.

- 2-Octaprenyl-3-methyl-6-methoxy-1,4-benzoquinone + NADPH + O2 -> H2O + NADP+ + 2-Octaprenyl-3-methyl-5-hydroxy-6-methoxy-1,4-benzoquinone in the cytosol. oxidoreductase (EC 1.14.13.-), no gene assigned.
- S-Adenosyl-L-methionine + 2-Octaprenyl-3-methyl-5-hydroxy-6-methoxy-1,4-benzoquinone <-> S-Adenosyl-L-homocysteine + Ubiquinone-8 in the cytosol. 3-demethylubiquinone-9 3-o-methyltransferase (EC 2.1.1.64), no gene assigned.
- S-Adenosyl-L-homocysteine + H+ + Menaquinone 7 -> 2-Demethylmenaquinone 7 + S-Adenosyl-L-methionine in the cytosol. S-adenosylmethione:2-demthylmenaquinone methyltransferase (menaquinone 7), reversed (EC 2.1.1.163), no gene assigned.
- 2-Demethylmenaquinone 7 + CO2 + NADH + Diphosphate -> 1,4-Dihydroxy-2-naphthoate + all-trans-Heptaprenyl diphosphate + NAD+ in the cytosol. 1,4-dihydroxy-2-naphthoate polyprenyltransferase (EC 2.5.1.74), no gene assigned.
- 1,4-Dihydroxy-2-naphthoate + H+ + all-trans-Octaprenyl diphosphate -> 2-Demethylmenaquinol 8 + CO2 + Diphosphate in the cytosol. 1,4-dihydroxy-2-naphthoate octaprenyltransferase (EC 2.5.1.74), no gene assigned.
- 2-Demethylmenaquinone 8 + S-Adenosyl-L-methionine <-> S-Adenosyl-L-homocysteine + H+ + Menaquinone 8 in the cytosol. S-adenosylmethione:2-demthylmenaquinone methyltransferase (menaquinone 8), encoded by 760803.3.1389.peg.
- 2-Octaprenyl-3-methyl-5-hydroxy-6-methoxy-1,4-benzoquinol + S-Adenosyl-L-methionine -> S-Adenosyl-L-homocysteine + H+ + Ubiquinol-8 in the cytosol. 3-Dimethylubiquinonol 3-methyltransferase (EC 2.1.1.64), no gene assigned.
- 2-Octaprenyl-6-hydroxyphenol + S-Adenosyl-L-methionine -> 2-Octaprenyl-6-methoxyphenol + S-Adenosyl-L-homocysteine + H+ in the cytosol. 2-octaprenyl-6-hydroxyphenol methylase (EC 2.1.1.222, 2.1.1.64), no gene assigned.
- 2-Octaprenyl-6-methoxyphenol + O2 -> 2-Octaprenyl-6-methoxy-1,4-benzoquinone + H2O in the cytosol. 2-octaprenyl-6-methoxyphenol hydroxylase (EC 1.14.13.-), no gene assigned.
- 2-Octaprenyl-6-methoxyphenol + 2 ATP + 3 H2O + NAD+ -> 2-Octaprenyl-6-methoxy-1,4-benzoquinol + 2 ADP + 3 H+ + NADH + 2 phosphate in the cytosol. 2-octaprenyl-6-methoxyphenol hydroxylase (anaerobic) (EC 1.14.13.-), no gene assigned.
- 2-Octaprenyl-6-methoxy-1,4-benzoquinol + S-Adenosyl-L-methionine -> 2-Octaprenyl-3-methyl-6-methoxy- 1,4-benzoquinol + S-Adenosyl-L-homocysteine + H+ in the cytosol. 2-Octaprenyl-6-methoxy-benzoquinol methylase (EC 2.1.1.201), no gene assigned.
- 2-Octaprenyl-3-methyl-6-methoxy- 1,4-benzoquinol + 2 ATP + 3 H2O + NAD+ -> 2-Octaprenyl-3-methyl-5-hydroxy-6-methoxy-1,4-benzoquinol + 2 ADP + 3 H+ + NADH + 2 phosphate in the cytosol. 2-Octaprenyl-3-methyl-6-methoxy-1,4-benzoquinol hydroxylase (anaerobic) (EC 1.14.13.-), no gene assigned.
- chorismate -> 4-hydroxybenzoate + Pyruvate in the cytosol. Chorismate pyruvate lyase (EC 4.1.3.40), no gene assigned.
- 4-hydroxybenzoate + all-trans-Octaprenyl diphosphate -> 3-Octaprenyl-4-hydroxybenzoate + Diphosphate in the cytosol. Hydroxybenzoate octaprenyltransferase (EC 2.5.1.39), no gene assigned.
- 3-Octaprenyl-4-hydroxybenzoate + H+ -> 2-Octaprenylphenol + CO2 in the cytosol. Octaprenyl-hydroxybenzoate decarboxylase (EC 4.1.1.-), no gene assigned.
- 2-Octaprenylphenol + 2 ATP + 3 H2O + NAD+ -> 2-Octaprenyl-6-hydroxyphenol + 2 ADP + 3 H+ + NADH + 2 phosphate in the cytosol. 2-Octaprenylphenol hydroxylase (anaerobic), no gene assigned.
- 2-Oxoglutarate + H+ + Isochorismate <-> 2-Succinyl-6-hydroxy-2,4-cyclohexadiene-1-carboxylate + CO2 + Pyruvate in the cytosol. 2 succinyl 6 hydroxy 2 4 cyclohexadiene 1 carboxylate synthase (EC 4.2.99.20, 2.2.1.9), no gene assigned.
- 2-Succinyl-6-hydroxy-2,4-cyclohexadiene-1-carboxylate -> H2O + o-Succinylbenzoate in the cytosol. O-succinylbenzoate-CoA synthase (EC 4.2.1.-), no gene assigned.
- ATP + CoA + o-Succinylbenzoate -> AMP + Diphosphate + O-Succinylbenzoyl-CoA in the cytosol. o-succinylbenzoate-CoA ligase (EC 6.2.1.26), no gene assigned.
- O-Succinylbenzoyl-CoA -> CoA + 1,4-Dihydroxy-2-naphthoate in the cytosol. naphthoate synthase (EC 4.1.3.36), no gene assigned.
- chorismate <-> Isochorismate in the cytosol. isochorismate synthase (EC 5.4.99.6), no gene assigned.